A KEGG organism pathway
Organism: Enterococcus faecalis V583 (Prokaryotes > Bacteria > Bacilli > Enterococcus)
The steps and any description are KEGG's general ones. This genome's genes are matched to them by orthology.

Reactions
  UDP-N-acetyl-alpha-D-glucosamine => UDP-N-acetyl-3-(1-carboxyvinyl)-D-glucosamine. Phosphoenolpyruvate + UDP-N-acetyl-alpha-D-glucosamine <=> UDP-N-acetyl-3-(1-carboxyvinyl)-D-glucosamine + Orthophosphate (R00660, EC 2.5.1.7). Catalysed by UDP-N-acetylglucosamine 1-carboxyvinyltransferase: murAB (EF1169), murAA (EF2605).
  UDP-N-acetyl-3-(1-carboxyvinyl)-D-glucosamine => UDP-N-acetylmuramate. UDP-N-acetylmuramate + NAD+ <=> UDP-N-acetyl-3-(1-carboxyvinyl)-D-glucosamine + NADH + H+ (R03191, EC 1.3.1.98). Catalysed by UDP-N-acetylmuramate dehydrogenase: murB (EF2733).
  UDP-N-acetylmuramate => UDP-N-acetylmuramoyl-L-alanine. ATP + UDP-N-acetylmuramate + L-Alanine <=> ADP + Orthophosphate + UDP-N-acetylmuramoyl-L-alanine (R03193, EC 6.3.2.8). Catalysed by UDP-N-acetylmuramate--alanine ligase: murC (EF1908).
  UDP-N-acetylmuramoyl-L-alanine => UDP-N-acetylmuramoyl-L-alanyl-D-glutamate. ATP + UDP-N-acetylmuramoyl-L-alanine + D-Glutamate <=> ADP + Orthophosphate + UDP-N-acetylmuramoyl-L-alanyl-D-glutamate (R02783, EC 6.3.2.9). Catalysed by UDP-N-acetylmuramoylalanine--D-glutamate ligase: murD (EF0993).
  UDP-N-acetylmuramoyl-L-alanyl-gamma-D-glutamyl-L-lysine + D-Alanyl-D-alanine => UDPMurNAc(oyl-L-Ala-D-gamma-Glu-L-Lys-D-Ala-D-Ala). ATP + UDP-N-acetylmuramoyl-L-alanyl-gamma-D-glutamyl-L-lysine + D-Alanyl-D-alanine <=> ADP + Orthophosphate + UDPMurNAc(oyl-L-Ala-D-gamma-Glu-L-Lys-D-Ala-D-Ala) (R04573, EC 6.3.2.10). Catalysed by UDP-N-acetylmuramoyl-tripeptide--D-alanyl-D-alanine ligase: murF (EF0845).
  UDPMurNAc(oyl-L-Ala-D-gamma-Glu-L-Lys-D-Ala-D-Ala) + di-trans,poly-cis-Undecaprenyl phosphate => MurAc(oyl-L-Ala-D-gamma-Glu-L-Lys-D-Ala-D-Ala)-diphospho-undecaprenol. UDPMurNAc(oyl-L-Ala-D-gamma-Glu-L-Lys-D-Ala-D-Ala) + di-trans,poly-cis-Undecaprenyl phosphate <=> UMP + MurAc(oyl-L-Ala-D-gamma-Glu-L-Lys-D-Ala-D-Ala)-diphospho-undecaprenol (R05629, EC 2.7.8.13). Catalysed by phospho-N-acetylmuramoyl-pentapeptide-transferase: mraY (EF0992).
  MurAc(oyl-L-Ala-D-gamma-Glu-L-Lys-D-Ala-D-Ala)-diphospho-undecaprenol => Undecaprenyl-diphospho-N-acetylmuramoyl-(N-acetylglucosamine)-L-alanyl-gamma-D-glutamyl-L-lysyl-D-alanyl-D-alanine. MurAc(oyl-L-Ala-D-gamma-Glu-L-Lys-D-Ala-D-Ala)-diphospho-undecaprenol + UDP-N-acetyl-alpha-D-glucosamine <=> Undecaprenyl-diphospho-N-acetylmuramoyl-(N-acetylglucosamine)-L-alanyl-gamma-D-glutamyl-L-lysyl-D-alanyl-D-alanine + UDP (R05662, EC 2.4.1.227). Catalysed by UDP-N-acetylglucosamine--N-acetylmuramyl-(pentapeptide) pyrophosphoryl-undecaprenol N-acetylglucosamine transferase: murG (EF0994).
  Undecaprenyl-diphospho-N-acetylmuramoyl-(N-acetylglucosamine)-L-alanyl-gamma-D-glutamyl-L-lysyl-D-alanyl-D-alanine => Undecaprenyl-diphospho-N-acetylmuramoyl-(N-acetylglucosamine)-L-alanyl-D-isoglutaminyl-L-lysyl-D-alanyl-D-alanine. ATP + Undecaprenyl-diphospho-N-acetylmuramoyl-(N-acetylglucosamine)-L-alanyl-gamma-D-glutamyl-L-lysyl-D-alanyl-D-alanine + Ammonia <=> ADP + Orthophosphate + Undecaprenyl-diphospho-N-acetylmuramoyl-(N-acetylglucosamine)-L-alanyl-D-isoglutaminyl-L-lysyl-D-alanyl-D-alanine (R05030, EC 6.3.5.13). Catalysed by lipid II isoglutaminyl synthase (glutamine-hydrolysing): EF2586; lipid II isoglutaminyl synthase (glutamine-hydrolysing): EF2585.
  Undecaprenyl-diphospho-N-acetylmuramoyl-(N-acetylglucosamine)-L-alanyl-gamma-D-glutamyl-L-lysyl-D-alanyl-D-alanine => Undecaprenyl-diphospho-N-acetylmuramoyl-(N-acetylglucosamine)-L-alanyl-gamma-D-glutamyl-L-lysyl-(L-alanyl)-D-alanyl-D-alanine. L-Alanyl-tRNA + Undecaprenyl-diphospho-N-acetylmuramoyl-(N-acetylglucosamine)-L-alanyl-gamma-D-glutamyl-L-lysyl-D-alanyl-D-alanine <=> tRNA(Ala) + Undecaprenyl-diphospho-N-acetylmuramoyl-(N-acetylglucosamine)-L-alanyl-gamma-D-glutamyl-L-lysyl-(L-alanyl)-D-alanyl-D-alanine (R08779, EC 2.3.2.10). Catalysed by serine/alanine adding enzyme: EF2658.
  Undecaprenyl-diphospho-N-acetylmuramoyl-(N-acetylglucosamine)-L-alanyl-gamma-D-glutamyl-L-lysyl-(L-alanyl)-D-alanyl-D-alanine => Undecaprenyl-diphospho-N-acetylmuramoyl-(N-acetylglucosamine)-L-alanyl-gamma-D-glutamyl-L-lysyl-(L-alanyl-L-alanyl)-D-alanyl-D-alanine. L-Alanyl-tRNA + Undecaprenyl-diphospho-N-acetylmuramoyl-(N-acetylglucosamine)-L-alanyl-gamma-D-glutamyl-L-lysyl-(L-alanyl)-D-alanyl-D-alanine <=> tRNA(Ala) + Undecaprenyl-diphospho-N-acetylmuramoyl-(N-acetylglucosamine)-L-alanyl-gamma-D-glutamyl-L-lysyl-(L-alanyl-L-alanyl)-D-alanyl-D-alanine (R08780, EC 2.3.2.-). Catalysed by alanine adding enzyme: EF2150.
  UDP-N-acetylmuramoyl-L-alanyl-D-glutamate => UDP-N-acetylmuramoyl-L-alanyl-gamma-D-glutamyl-meso-2,6-diaminopimelate. ATP + UDP-N-acetylmuramoyl-L-alanyl-D-glutamate + meso-2,6-Diaminoheptanedioate <=> ADP + Orthophosphate + UDP-N-acetylmuramoyl-L-alanyl-gamma-D-glutamyl-meso-2,6-diaminopimelate (R02788, EC 6.3.2.13). Catalysed by UDP-N-acetylmuramoyl-L-alanyl-D-glutamate--2,6-diaminopimelate ligase: EF0668.
  UDP-N-acetylmuramoyl-L-alanyl-gamma-D-glutamyl-meso-2,6-diaminopimelate + D-Alanyl-D-alanine => UDP-N-acetylmuramoyl-L-alanyl-D-glutamyl-6-carboxy-L-lysyl-D-alanyl-D-alanine. ATP + UDP-N-acetylmuramoyl-L-alanyl-gamma-D-glutamyl-meso-2,6-diaminopimelate + D-Alanyl-D-alanine <=> ADP + Orthophosphate + UDP-N-acetylmuramoyl-L-alanyl-D-glutamyl-6-carboxy-L-lysyl-D-alanyl-D-alanine (R04617, EC 6.3.2.10). Catalysed by UDP-N-acetylmuramoyl-tripeptide--D-alanyl-D-alanine ligase: murF.
  UDP-N-acetylmuramoyl-L-alanyl-D-glutamyl-6-carboxy-L-lysyl-D-alanyl-D-alanine + di-trans,poly-cis-Undecaprenyl phosphate => Undecaprenyl-diphospho-N-acetylmuramoyl-L-alanyl-D-glutamyl-meso-2,6-diaminopimeloyl-D-alanyl-D-alanine. UDP-N-acetylmuramoyl-L-alanyl-D-glutamyl-6-carboxy-L-lysyl-D-alanyl-D-alanine + di-trans,poly-cis-Undecaprenyl phosphate <=> UMP + Undecaprenyl-diphospho-N-acetylmuramoyl-L-alanyl-D-glutamyl-meso-2,6-diaminopimeloyl-D-alanyl-D-alanine (R05630, EC 2.7.8.13). Catalysed by phospho-N-acetylmuramoyl-pentapeptide-transferase: mraY.
  Undecaprenyl-diphospho-N-acetylmuramoyl-L-alanyl-D-glutamyl-meso-2,6-diaminopimeloyl-D-alanyl-D-alanine => Undecaprenyl-diphospho-N-acetylmuramoyl-(N-acetylglucosamine)-L-alanyl-D-glutamyl-meso-2,6-diaminopimeloyl-D-alanyl-D-alanine. Undecaprenyl-diphospho-N-acetylmuramoyl-L-alanyl-D-glutamyl-meso-2,6-diaminopimeloyl-D-alanyl-D-alanine + UDP-N-acetyl-alpha-D-glucosamine <=> Undecaprenyl-diphospho-N-acetylmuramoyl-(N-acetylglucosamine)-L-alanyl-D-glutamyl-meso-2,6-diaminopimeloyl-D-alanyl-D-alanine + UDP (R05032, EC 2.4.1.227). Catalysed by UDP-N-acetylglucosamine--N-acetylmuramyl-(pentapeptide) pyrophosphoryl-undecaprenol N-acetylglucosamine transferase: murG.
  UDP-N-acetyl-3-(1-carboxyvinyl)-D-glucosamine => UDP-N-acetylmuramate. UDP-N-acetylmuramate + NADP+ <=> UDP-N-acetyl-3-(1-carboxyvinyl)-D-glucosamine + NADPH + H+ (R03192, EC 1.3.1.98). Catalysed by UDP-N-acetylmuramate dehydrogenase: murB.
  D-Alanine <=> D-Alanyl-D-alanine. ATP + 2 D-Alanine <=> ADP + Orthophosphate + D-Alanyl-D-alanine (R01150, EC 6.3.2.4). Catalysed by D-alanine-D-alanine ligase: EF0843.
  di-trans,poly-cis-Undecaprenol => di-trans,poly-cis-Undecaprenyl phosphate. ATP + di-trans,poly-cis-Undecaprenol <=> ADP + di-trans,poly-cis-Undecaprenyl phosphate (R05626, EC 2.7.1.66). Catalysed by undecaprenol kinase: dgkA (EF2411).
  trans,trans-Farnesyl diphosphate => di-trans,poly-cis-Undecaprenyl diphosphate. trans,trans-Farnesyl diphosphate + 8 Isopentenyl diphosphate <=> di-trans,poly-cis-Undecaprenyl diphosphate + 8 Diphosphate (R06447, EC 2.5.1.31). Catalysed by undecaprenyl diphosphate synthase: uppS (EF2495).
  di-trans,poly-cis-Undecaprenyl diphosphate => di-trans,poly-cis-Undecaprenyl phosphate. di-trans,poly-cis-Undecaprenyl diphosphate + H2O <=> di-trans,poly-cis-Undecaprenyl phosphate + Orthophosphate (R05627, EC 3.6.1.27). Catalysed by undecaprenyl-diphosphatase: EF2439.

Other genes on the map
  EF1148: penicillin-binding protein 1A [K05366; EC 2.4.99.28, 3.4.16.4]
  EF0680: penicillin-binding protein 2A [K12555; EC 2.4.99.28, 3.4.16.4]
  EF1300: cell division protein, FtsW/RodA/SpovE family [K03588; EC 2.4.99.28]
  EF2457: cell division protein, FtsW/RodA/SpoVE family [K03588; EC 2.4.99.28]
  EF1301: cell division protein, FtsW/RodA/SpovE family [K05837; EC 2.4.99.28]
  EF2502: cell division protein, FtsW/RodA/SpoVE family [K05837; EC 2.4.99.28]
  EF2476: penicillin-binding protein 4 [K18149]
  vanYB (EF2297): D-alanyl-D-alanine carboxypeptidase [K07260; EC 3.4.17.14]
  EF1740: penicillin-binding protein 1B, putative [K03693]
  EF2857: penicillin-binding protein 2B [K00687]
  pbpC (EF0991): penicillin-binding protein C [K12556]

The pathway described above: Peptidoglycan biosynthesis - Enterococcus faecalis V583
KEGG pathway efa00550
Class: Metabolism > Glycan biosynthesis and metabolism
